Glyoxylate Metabolism in an organism or community that the file does not name
Subsystem of SRR9220541.asm1 (Gibbons-Lab/2021_microbiome_course_data), a genome-scale metabolic model of an organism or community that the file does not name. It holds 6 reactions and 12 genes.
The model file names no subsystems; reactions are grouped by the subsystem or pathway that their identifiers have in BiGG, VMH, KEGG or MetaCyc, so a group may be only a fragment of its pathway.

1. 4HGLSD, EC 1.2.1.88
   L 4 Hydroxyglutamate semialdehyde + H2O + NAD+ ⇌ L erythro 4 Hydroxyglutamate + 2 H+ + NADH  (cytosol)
   Genes: k141_266_121

2. Dehydroglycine Hydratase (DHGLYH)
   Dehydroglycine + H2O + H+ → Glyoxylate + Ammonium  (cytosol)
   Genes: none (spontaneous)

3. Glyoxalate carboligase (GLXCL), EC 4.1.1.47
   2 Glyoxylate + H+ → 2-Hydroxy-3-oxopropanoate + CO2  (cytosol)
   Genes: k141_190_3 or k141_61_7

4. Glycolate dehydrogenase (NAD) (GLYCLTDx), EC 1.1.1.26, 1.1.1.29, 1.1.1.79
   Glyoxylate + H+ + NADH → Glycolate + NAD+  (cytosol)
   Genes: k141_247_21 or k141_266_112 or k141_280_62 or k141_92_27 or (k141_66_44 and k141_66_45) or (k141_66_44 and k141_66_45 and k141_66_46)

5. Glycolate dehydrogenase (NADP) (GLYCLTDy), EC 1.1.1.79
   Glyoxylate + H+ + NADPH → Glycolate + NADP+  (cytosol)
   Genes: k141_247_21 or k141_266_112

6. Glycerate kinase (GLYCK), EC 2.7.1.31
   ATP + (R)-Glycerate → 3-Phospho-D-glycerate + ADP + H+  (cytosol)
   Genes: k141_61_1 or k141_92_26